AGORA2 Shigella dysenteriae 1617: genome-scale metabolic model of Shigella dysenteriae 1617 (version 2.01)
AGORA2 reconstructs the metabolism of human-associated microbes: drafts from KBase/ModelSEED refined with the DEMETER pipeline (Heinken et al. 2023, PMID 36658342).

The model has 2872 reactions, 2434 metabolites and 779 genes. Metabolites by compartment: cytosol 1404, extracellular space 515, periplasm 515.

Subsystems (reactions, genes):
- Transport, periplasmatic: 1049, 0
- Exchange/demand reaction: 531, 99
- Drug metabolism: 182, 6
- Glycerophospholipid metabolism: 182, 22
- Fatty acid synthesis: 119, 8
- Nucleotide interconversion: 75, 42
- Cell wall biosynthesis: 35, 22
- Lipopolysaccharide biosynthesis: 30, 21
- Glycolysis/gluconeogenesis: 29, 35
- Valine, leucine, and isoleucine metabolism: 26, 26
- Reactions with no subsystem: 25, 7
- Ubiquinone and other terpenoid-quinone biosynthesis: 24, 18
- Pentose phosphate pathway: 24, 26
- Folate metabolism: 23, 18
- Pyrimidine synthesis: 23, 17
- Arginine and proline metabolism: 22, 18
- Citric acid cycle: 21, 29
- Pyruvate metabolism: 21, 28
- Methionine and cysteine metabolism: 20, 20
- Peptide metabolism: 18, 7
- Glycine, serine, alanine, and threonine metabolism: 18, 23
- NAD metabolism: 18, 16
- Biotin metabolism: 17, 8
- Starch and sucrose metabolism: 17, 12
- Vitamin B12 metabolism: 15, 10
- Terpenoid backbone biosynthesis: 15, 9
- Vitamin B6 metabolism: 14, 14
- Vitamin B2 metabolism: 14, 12
- Aminosugar metabolism: 13, 12
- Purine synthesis: 13, 13
- Thiamine metabolism: 13, 14
- Histidine metabolism: 12, 9
- CoA synthesis: 11, 9
- Phenylalanine metabolism: 11, 16
- Fructose and mannose metabolism: 11, 10
- Glutamate metabolism: 10, 11
- Purine catabolism: 10, 9
- Fatty acid oxidation: 10, 6
- Alanine and aspartate metabolism: 10, 13
- Pyrimidine catabolism: 10, 6
- Lysine metabolism: 9, 9
- Tryptophan metabolism: 9, 11
- Glyoxylate and dicarboxylate metabolism: 9, 14
- Glutathione metabolism: 8, 12
- Pentose and glucuronate interconversions: 8, 9
- Heme synthesis: 8, 7
- Urea cycle: 7, 12
- Galactose metabolism: 6, 7
- Sulfur metabolism: 6, 8
- Tyrosine metabolism: 5, 6
- Propanoate metabolism: 4, 8
- Nucleotide salvage pathway: 4, 4
- Others: 4, 4
- Cholesterol metabolism: 4, 3
- Plant polysaccharide degradation: 4, 2
- Butanoate metabolism: 3, 4
- Tetrahydrobiopterin metabolism: 3, 2
- Inositol phosphate metabolism: 3, 1
- Nitrogen metabolism: 3, 2
- Ascorbate and aldarate metabolism: 2, 1
- Beta-alanine metabolism: 2, 2
- Biosynthesis of siderophore group nonribosomal peptides: 2, 2
- Nucleotide sugar metabolism: 2, 3
- tRNA Charging: 2, 2
- ROS detoxification: 2, 4
- Unassigned: 2, 1
- Carbon fixation pathways in prokaryotes: 1, 2
- Aminobenzoate degradation: 1, 1
- Transport, extracellular: 1, 0
- C5-branched dibasic acid metabolism: 1, 0
- Heparan sulfate degradation: 1, 1
- Miscellaneous: 1, 1
- Squalene and cholesterol synthesis: 1, 1
- Oxidative phosphorylation: 1, 1
- Lipoate metabolism: 1, 2
- Selenoamino acid metabolism: 1, 1